One subsystem of Escherichia coli str. K-12 substr. MG1655 (brsynth/rpExtractSink), a genome-scale metabolic model of Escherichia coli K-12: 3 reactions and 4 genes.
The model file names no subsystems; reactions are grouped by the subsystem or pathway that their identifiers have in BiGG, VMH, KEGG or MetaCyc, so a group may be only a fragment of its pathway.

- D-glutamate <-> L-glutamate in the cytoplasm. R27A5E88F (EC 5.1.1.3), encoded by MURI_ECOLI.
- 2 D-alanine + ATP <-> H(+) + D-alanyl-D-alanine + ADP + phosphate in the cytoplasm. RBEF6EB74 (EC 6.3.2.4), encoded by DDLA_ECOLI or DDLB_ECOLI.
- UDP-N-acetyl-alpha-D-muramoyl-L-alanyl-gamma-D-glutamyl-meso-diaminopimelate + ATP + D-alanyl-D-alanine -> H(+) + UDP-N-acetyl-alpha-D-muramoyl-L-alanyl-gamma-D-glutamyl-meso-2,6-diaminopimeloyl-D-alanyl-D-alanine + ADP + phosphate in the cytoplasm. RC93FDB9D (EC 6.3.2.10), encoded by MURF_ECOLI.

Subsystem: metacyc:UDP-N-acetylmuramoyl-pentapeptide biosynthesis I (meso-diaminopimelate containing)